One subsystem of 1316410.3 (emmamglass/Bacterial_Pathogens_GENRE_Database), a genome-scale metabolic model of Streptococcus sp. HSISS1: 4 reactions and 8 genes.
The model file names no subsystems; reactions are grouped by the subsystem or pathway that their identifiers have in BiGG, VMH, KEGG or MetaCyc, so a group may be only a fragment of its pathway.
Identifiers like stj:SALIVA_0507 are KEGG genes, often of other species, which seem to stand in for this genome's matching genes.

1. ATP:carbamate phosphotransferase, EC 2.7.2.2
   Carbamate + ATP <-> ADP + Carbamoylphosphate  (cytosol)
   Genes: stj:SALIVA_0507 or ssah:HSISS4_00444 or top:TOPB45_1276 or haxi:HAALTHF_04080n

2. Nitrous-Oxide:Ferricytochrome-C Oxidoreductase, EC 1.7.2.5
   2 NO + AH2 <-> Nitrous oxide + H2O + A  (cytosol)
   Genes: tam:Theam_1825 or scv:A4G25_02215

3. ethylnitronate:oxygen 2-oxidoreductase (nitrite-forming), EC 1.13.12.16
   Ethylnitronate + FMNH2 + O2 + H+ <-> Nitrite + H2O + FMN + Acetaldehyde  (cytosol)
   Genes: abut:Ami103574_14870

4. ammonium-hydroxide:NADP+ oxidoreductase, EC 1.7.1.4
   3 NADH + 4 H+ + Nitrite -> NH4OH + H2O + 3 NAD  (cytosol)
   Genes: cck:Ccar_17920

Genes: stj:SALIVA_0507, ssah:HSISS4_00444, top:TOPB45_1276, haxi:HAALTHF_04080n, tam:Theam_1825, scv:A4G25_02215, abut:Ami103574_14870, cck:Ccar_17920

Subsystem: Nitrogen metabolism